Pathway: Benzoate degradation - Mycolicibacterium smegmatis INHR1
KEGG pathway msn00362
Organism: Mycolicibacterium smegmatis INHR1 (Prokaryotes > Bacteria > Actinomycetota > Mycolicibacterium)
The steps and any description are KEGG's general ones. This genome's genes are matched to them by orthology.
Class: Metabolism > Xenobiotics biodegradation and metabolism

[Catechol ortho-cleavage, catechol => 3-oxoadipate (module M00568, partly present)]
1. Catechol => cis,cis-Muconate. Catechol + Oxygen <=> cis,cis-Muconate (R00817, EC 1.13.11.1). Catalysed by catechol 1,2-dioxygenase: LI99_09540.
2. cis,cis-Muconate <=> (S)-5-Oxo-2,5-dihydrofuran-2-acetate. Reaction R06989. No gene is listed for this step.
3. (S)-5-Oxo-2,5-dihydrofuran-2-acetate <=> 2-Oxo-2,3-dihydrofuran-5-acetate (R06990, EC 5.3.3.4). Catalysed by muconolactone D-isomerase: LI99_09545, LI99_20085.
4. 2-Oxo-2,3-dihydrofuran-5-acetate => 3-Oxoadipate. 2-Oxo-2,3-dihydrofuran-5-acetate + H2O <=> 3-Oxoadipate (R02991, EC 3.1.1.24). Catalysed by 3-oxoadipate enol-lactonase: LI99_09470.

[Further reactions]
* Cyclohexane-1-carboxylate => Cyclohexane-1-carbonyl-CoA. Cyclohexane-1-carboxylate + CoA + ATP <=> Cyclohexane-1-carbonyl-CoA + AMP + Diphosphate (R05620, EC 6.2.1.-). Catalysed by cyclohexanecarboxylate-CoA ligase: LI99_20400.
* 2-Hydroxycyclohexane-1-carbonyl-CoA => 2-Oxocyclohexane-1-carbonyl-CoA. 2-Hydroxycyclohexane-1-carbonyl-CoA + NAD+ <=> 2-Oxocyclohexane-1-carbonyl-CoA + NADH + H+ (R05582, EC 1.1.1.-). Catalysed by 2-hydroxycyclohexanecarboxyl-CoA dehydrogenase: LI99_01475, LI99_02610, LI99_21675, LI99_23745, LI99_29510, LI99_32325.
* Cyclohexane-1-carboxylate => trans-4-Hydroxycyclohexanecarboxylate. Cyclohexane-1-carboxylate + 2 Reduced ferredoxin + Oxygen + 2 H+ <=> trans-4-Hydroxycyclohexanecarboxylate + 2 Oxidized ferredoxin + H2O (R13327, EC 1.14.15.40). Catalysed by 3-phenylpropionate/trans-cinnamate dioxygenase ferredoxin reductase component: LI99_07295, LI99_17890.
* 2-Hydroxy-2,4-pentadienoate => 4-Hydroxy-2-oxopentanoate. 2-Hydroxy-2,4-pentadienoate + H2O <=> 4-Hydroxy-2-oxopentanoate (R02601, EC 4.2.1.80). Catalysed by 2-keto-4-pentenoate hydratase: LI99_29375.
* 4-Hydroxy-2-oxopentanoate => Acetaldehyde + Pyruvate. Acetaldehyde + Pyruvate <=> 4-Hydroxy-2-oxopentanoate (R00750, EC 4.1.3.39). Catalysed by 4-hydroxy 2-oxovalerate aldolase: LI99_20585, LI99_29365.
* Acetaldehyde <=> Acetyl-CoA. Acetaldehyde + CoA + NAD+ <=> Acetyl-CoA + NADH + H+ (R00228, EC 1.2.1.10). Catalysed by acetaldehyde dehydrogenase: LI99_20580, LI99_29370.
* Benzene-1,2,4-triol => 3-Hydroxy-cis,cis-muconate. Benzene-1,2,4-triol + Oxygen <=> 3-Hydroxy-cis,cis-muconate (R04061, EC 1.13.11.37). Catalysed by hydroxyquinol 1,2-dioxygenase: LI99_20065, LI99_33175.
* 2-Maleylacetate => 3-Oxoadipate. 3-Oxoadipate + NAD+ <=> 2-Maleylacetate + NADH + H+ (R02988, EC 1.3.1.32). Catalysed by maleylacetate reductase: LI99_33170.
* 3-Oxoadipyl-CoA => Succinyl-CoA + Acetyl-CoA. Succinyl-CoA + Acetyl-CoA <=> CoA + 3-Oxoadipyl-CoA (R00829, EC 2.3.1.16). Catalysed by acetyl-CoA acyltransferase: LI99_14995, LI99_23910, LI99_25720, LI99_29650, LI99_29710.
* 2-Maleylacetate => 3-Oxoadipate. 3-Oxoadipate + NADP+ <=> 2-Maleylacetate + NADPH + H+ (R02989, EC 1.3.1.32). Catalysed by maleylacetate reductase: LI99_33170.
* 3,4-Dihydroxybenzoate => 3-Carboxy-cis,cis-muconate. 3,4-Dihydroxybenzoate + Oxygen <=> 3-Carboxy-cis,cis-muconate (R01631, EC 1.13.11.3). Catalysed by protocatechuate 3,4-dioxygenase, alpha subunit: LI99_12950; protocatechuate 3,4-dioxygenase, beta subunit: LI99_12945.
* 3-Carboxy-cis,cis-muconate => 2-Carboxy-2,5-dihydro-5-oxofuran-2-acetate. 2-Carboxy-2,5-dihydro-5-oxofuran-2-acetate <=> 3-Carboxy-cis,cis-muconate (R03307, EC 5.5.1.2). Catalysed by 3-carboxy-cis,cis-muconate cycloisomerase: LI99_12955.
* 2-Carboxy-2,5-dihydro-5-oxofuran-2-acetate <=> 2-Oxo-2,3-dihydrofuran-5-acetate. 2-Carboxy-2,5-dihydro-5-oxofuran-2-acetate <=> 2-Oxo-2,3-dihydrofuran-5-acetate + CO2 (R03470, EC 4.1.1.44). Catalysed by 4-carboxymuconolactone decarboxylase: LI99_12595, LI99_12960, LI99_23940, LI99_28755, LI99_28965, LI99_30420, LI99_32315, LI99_33590.
* Parapyruvate => Pyruvate. Parapyruvate <=> 2 Pyruvate (R00008, EC 4.1.3.17). Catalysed by 4-hydroxy-4-methyl-2-oxoglutarate aldolase: LI99_03505.
* 3-Hydroxypimeloyl-CoA => 3-Oxopimeloyl-CoA. 3-Hydroxypimeloyl-CoA + NAD+ <=> 3-Oxopimeloyl-CoA + NADH + H+ (R05305, EC 1.1.1.35). Catalysed by 3-hydroxyacyl-CoA dehydrogenase / enoyl-CoA hydratase / 3-hydroxybutyryl-CoA epimerase: LI99_28290.
* 3-Oxopimeloyl-CoA => Glutaryl-CoA. 3-Oxopimeloyl-CoA + CoA <=> Glutaryl-CoA + Acetyl-CoA (R05586, EC 2.3.1.16). Catalysed by acetyl-CoA acyltransferase: LI99_14995, LI99_23910, LI99_25720, LI99_29650, LI99_29710.
* Glutaryl-CoA => Crotonoyl-CoA. Glutaryl-CoA + Electron-transferring flavoprotein <=> Crotonoyl-CoA + Reduced electron-transferring flavoprotein + CO2 (R02488, EC 1.3.8.6). Catalysed by glutaryl-CoA dehydrogenase: LI99_12275, LI99_26050, LI99_33050.
* Crotonoyl-CoA => (S)-3-Hydroxybutanoyl-CoA. (S)-3-Hydroxybutanoyl-CoA <=> Crotonoyl-CoA + H2O (R03026, EC 4.2.1.17). Catalysed by enoyl-CoA hydratase: LI99_05205, LI99_11575, LI99_15615, LI99_23290, LI99_26100; 3-hydroxyacyl-CoA dehydrogenase / enoyl-CoA hydratase / 3-hydroxybutyryl-CoA epimerase: LI99_28290.
* (S)-3-Hydroxybutanoyl-CoA => Acetoacetyl-CoA. (S)-3-Hydroxybutanoyl-CoA + NADP+ <=> Acetoacetyl-CoA + NADPH + H+ (R01976, EC 1.1.1.157). Catalysed by 3-hydroxybutyryl-CoA dehydrogenase: LI99_04530, LI99_20390, LI99_20415, LI99_20420, LI99_33560.
* Acetoacetyl-CoA => Acetyl-CoA. 2 Acetyl-CoA <=> CoA + Acetoacetyl-CoA (R00238, EC 2.3.1.16, 2.3.1.9). Catalysed by acetyl-CoA C-acetyltransferase: LI99_29650, LI99_29710, LI99_01865, LI99_09465, LI99_10990, LI99_11070, LI99_11130, LI99_17950, LI99_24335, LI99_26080, LI99_27300, LI99_27735, LI99_28295, LI99_29295; acetyl-CoA acyltransferase: LI99_14995, LI99_23910, LI99_25720, LI99_29650, LI99_29710.
* 4-Carboxy-4-hydroxy-2-oxoadipate <=> Oxaloacetate + Pyruvate (R00350, EC 4.1.3.17). Catalysed by 4-hydroxy-4-methyl-2-oxoglutarate aldolase: LI99_03505.
* Benzoate => (1R,6S)-1,6-Dihydroxycyclohexa-2,4-diene-1-carboxylate. Benzoate + NADH + H+ + Oxygen <=> (1R,6S)-1,6-Dihydroxycyclohexa-2,4-diene-1-carboxylate + NAD+ (R05621, EC 1.14.12.10). Catalysed by benzoate/toluate 1,2-dioxygenase subunit alpha: LI99_09525; benzoate/toluate 1,2-dioxygenase subunit beta: LI99_09520; benzoate/toluate 1,2-dioxygenase reductase component: LI99_09515.
* Benzoate => (1R,6S)-1,6-Dihydroxycyclohexa-2,4-diene-1-carboxylate. Benzoate + NADPH + H+ + Oxygen <=> (1R,6S)-1,6-Dihydroxycyclohexa-2,4-diene-1-carboxylate + NADP+ (R05622, EC 1.14.12.10). Catalysed by benzoate/toluate 1,2-dioxygenase subunit alpha: LI99_09525; benzoate/toluate 1,2-dioxygenase subunit beta: LI99_09520; benzoate/toluate 1,2-dioxygenase reductase component: LI99_09515.
